Path2Models BMID000000141008: Streptomycin biosynthesis
Organism: Yersinia enterocolitica serotype O:8 / biotype 1B (strain 8081)
7 reactions and 8 genes.
The model assigns no subsystems; reactions are grouped by the KEGG pathway of their KEGG reaction, so a group may be only a fragment of its pathway. Arrows are two-way because the pipeline did not curate directions.

- H(+) + beta-D-glucose 6-phosphate(2-) + ADP <-> ATP + D-glucopyranose in the intracellular. ATP:D-glucose 6-phosphotransferase (EC 2.7.1.1, 2.7.1.2), encoded by YE1225.
- H2O + 1D-myo-inositol 3-phosphate(2-) <-> myo-inositol + phosphate in the intracellular. 1D-myo-Inositol 3-phosphate phosphohydrolase (EC 3.1.3.25), encoded by YE1054 or YE2054.
- H(+) + NADH(2-) + 2,4,6/3,5-pentahydroxycyclohexanone <-> myo-inositol + NAD(+) in the intracellular. myo-Inositol:NAD+ 2-oxidoreductase (EC 1.1.1.18), encoded by YE4026.
- dTDP-4-dehydro-6-deoxy-L-mannose(2-) <-> dTDP-4-dehydro-6-deoxy-alpha-D-glucose in the intracellular. dTDP-4-dehydro-6-deoxy-D-glucose 3,5-epimerase (EC 5.1.3.13), encoded by YE3085.
- H2O + dTDP-4-dehydro-6-deoxy-alpha-D-glucose <-> dTDP-alpha-D-glucose in the intracellular. dTDPglucose 4,6-hydro-lyase (EC 4.2.1.46), encoded by YE0173.
- H(+) + diphosphate(3-) + dTDP-alpha-D-glucose <-> H(+) + dTTP(3-) + alpha-D-glucose 1-phosphate(2-) in the intracellular. dTTP:alpha-D-glucose-1-phosphate thymidylyltransferase (EC 2.7.7.24, 2.7.7.33), encoded by YE0174.
- beta-D-glucose 6-phosphate(2-) <-> alpha-D-glucose 1-phosphate(2-) in the intracellular. alpha-D-Glucose 1-phosphate 1,6-phosphomutase (EC 5.4.2.2, 5.4.2.5), encoded by YE2967.

Genes: YE1225, YE1054, YE2054, YE3085, YE0173, YE0174, YE2967, YE4026